AGORA2 Escherichia coli ATCC 25922: Fluorobenzoate degradation
Organism: Escherichia coli ATCC 25922
3 reactions and 1 gene.

reaction | equation | compartment | EC | gene rule | PMID
3FCHDCOR: 3-fluorocyclohexadiene-cis,cis-1,2-diol-1-carboxylate:NAD+oxidoreductase (decarboxylating) | 3-Fluorocyclohexadiene-cis,cis-1,2-diol-1-carboxylate + NAD+ → 3-Fluorocatechol + CO2 + NADH | cytosol | - | WP_000347672.1 | -
4FCHDCOR: 4-fluorocyclohexadiene-cis,cis-1,2-diol-1-carboxylate:NAD+oxidoreductase (decarboxylating) | 4-Fluorocyclohexadiene-cis,cis-1,2-diol-1-carboxylate + NAD+ ⇌ 4-Fluorocatechol + CO2 + NADH | cytosol | - | WP_000347672.1 | -
5FCHDCOR: 5-Fluorocyclohexadiene-cis,cis-1,2-diol-1-carboxylate:NAD+oxidoreductase (decarboxylating) | 5-Fluorocyclohexadiene-cis,cis-1,2-diol-1-carboxylate + NAD+ ⇌ 4-Fluorocatechol + CO2 + NADH | cytosol | - | WP_000347672.1 | -